# De Novo Triacylglycerol Biosynthesis TG(14:1(9Z)/20:4(8Z,11Z,14Z,17Z)/22:4(7Z,10Z,13Z,16Z)) (SMP0021112, PW021987)

Organism: Homo sapiens
Category: Metabolite Pathway / Metabolic

## Description
A triglyceride (TG, triacylglycerol, TAG, or triacylglyceride) is an ester derived from glycerol and three fatty acids. Triglycerides are the main constituents of body fat in humans and other animals, as well as vegetable fat. They are also present in the blood to enable the bidirectional transference of adipose fat and blood glucose from the liver, and are a major component of human skin oils. (Wikipedia) De novo biosynthesis of triglycerides is also known as the phosphatidic acid pathway, and it is mainly associated with the liver and adipose tissue. All membrane-localized enzymes are coloured dark green in the image. First, dihydroxyacetone phosphate (or glycerone phosphate) from glycolysis is used by the cytosolic enzyme glycerol-3-phosphate dehydrogenase [NAD(+)] to synthesize sn-glycerol 3-phosphate. Second, the mitochondrial outer membrane enzyme glycerol-3-phosphate acyltransferase esterifies an acyl-group to the sn-1 position of sn-glycerol 3-phosphate to form 1-acyl-sn-glycerol 3-phosphate (lysophosphatidic acid or LPA). The next three steps are localized to the endoplasmic reticulum membrane. The enzyme 1-acyl-sn-glycerol-3-phosphate acyltransferase converts LPA into phosphatidic acid (1,2-diacyl-sn-glycerol 3-phosphate) by esterifying an acyl-group to the sn-2 position of the glycerol backbone. Next, magnesium-dependent phosphatidate phosphatase catalyzes the conversion of phosphatidic acid into diacylglycerol. Last, the enzyme diacylglycerol O-acyltransferase synthesizes triacylglycerol from diacylglycerol and a fatty acyl-CoA.

## Steps
1. NADH + Dihydroxyacetone phosphate + Hydrogen Ion => NAD + Glycerol 3-phosphate; enzyme: Glycerol-3-phosphate dehydrogenase [NAD(+)], cytoplasmic (GPD1)
2. Myristoleoyl-CoA + Glycerol 3-phosphate => Coenzyme A + LPA(14:1(9Z)/0:0); enzyme: Glycerol-3-phosphate acyltransferase 1, mitochondrial (GPAM)
3. LPA(14:1(9Z)/0:0) + Eicosatetraenoyl-CoA => Coenzyme A + PA(14:1(9Z)/20:4(8Z,11Z,14Z,17Z)); enzyme: 1-acyl-sn-glycerol-3-phosphate acyltransferase alpha (AGPAT1)
4. Water + PA(14:1(9Z)/20:4(8Z,11Z,14Z,17Z)) => DG(14:1(9Z)/20:4(8Z,11Z,14Z,17Z)/0:0) + Phosphate; enzyme: Phosphatidate phosphatase LPIN1 (LPIN1)
5. DG(14:1(9Z)/20:4(8Z,11Z,14Z,17Z)/0:0) + Adrenoyl-CoA => Coenzyme A + TG(14:1(9Z)/20:4(8Z,11Z,14Z,17Z)/22:4(7Z,10Z,13Z,16Z)); enzyme: Diacylglycerol O-acyltransferase 1 (DGAT1)

## Linked pathways
Glycolysis via Dihydroxyacetone phosphate

## Proteins
Glycerol-3-phosphate acyltransferase 1, mitochondrial (GPAM, Q9HCL2); Glycerol-3-phosphate dehydrogenase [NAD(+)], cytoplasmic (GPD1, P21695); 1-acyl-sn-glycerol-3-phosphate acyltransferase alpha (AGPAT1, Q99943); Diacylglycerol O-acyltransferase 1 (DGAT1, O75907); Phosphatidate phosphatase LPIN1 (LPIN1, Q14693)

## Metabolites
Adrenoyl-CoA; Coenzyme A; DG(14:1(9Z)/20:4(8Z,11Z,14Z,17Z)/0:0); Dihydroxyacetone phosphate; Eicosatetraenoyl-CoA; Glycerol 3-phosphate; Hydrogen Ion; LPA(14:1(9Z)/0:0); Myristoleoyl-CoA; NAD; NADH; PA(14:1(9Z)/20:4(8Z,11Z,14Z,17Z)); Phosphate; TG(14:1(9Z)/20:4(8Z,11Z,14Z,17Z)/22:4(7Z,10Z,13Z,16Z)); Water

## References
PMID 18238778, PMID 21873652, PMID 16214399, PMID 8944226, PMID 24549054, PMID 7772607, PMID 14702039, PMID 17974005